Tyrosine metabolism in Lactobacillus delbrueckii subsp. lactis
Subsystem of Lactobacillus delbrueckii subsp. lactis strain CNRZ333 (Tjmoutinho/Lactobacillus), a genome-scale metabolic model of Lactobacillus delbrueckii subsp. lactis. It holds 4 reactions and 5 genes.
The model file names no subsystems; reactions are grouped by the subsystem or pathway that their identifiers have in BiGG, VMH, KEGG or MetaCyc, so a group may be only a fragment of its pathway.

1. L-tyrosine carboxy-lyase (tyramine-forming), EC 4.1.1.25, 4.1.1.28
   H+ + L-Tyrosine → CO2 + Tyramine  (cytosol)
   Genes: 29397_._9_._peg_._1723

2. 3,4-Dihydroxy-L-phenylalanine carboxy-lyase, EC 4.1.1.25, 4.1.1.28
   H+ + L-Dopa ⇌ CO2 + Dopamine  (cytosol)
   Genes: 29397_._9_._peg_._1723

3. 4-Hydroxyphenylpyruvate:oxygen oxidoreductase (decarboxylating), EC 1.2.3.13
   O2 + 2 p-hydroxyphenylpyruvate ⇌ 2 CO2 + 2 4-Hydroxyphenylacetate  (cytosol)
   Genes: 29397_._9_._peg_._1505 or 29397_._9_._peg_._1590

4. 3,4-Dihydroxyphenylethyleneglycol:NAD+ oxidoreductase, EC 1.1.1.1
   NAD + 3,4-Dihydroxyphenylethyleneglycol ⇌ NADH + H+ + 3,4-Dihydroxymandelaldehyde  (cytosol)
   Genes: 29397_._9_._peg_._2023 or 29397_._9_._peg_._2076

Genes: 29397_._9_._peg_._1723, 29397_._9_._peg_._1505, 29397_._9_._peg_._1590, 29397_._9_._peg_._2023, 29397_._9_._peg_._2076